E. coli iJR904 (bioasp/meneco-pp): Purine and Pyrimidine Biosynthesis
Organism: an organism or community that the file does not name
22 reactions.
The model file names no subsystems; reactions are grouped by the subsystem or pathway that their identifiers have in BiGG, VMH, KEGG or MetaCyc, so a group may be only a fragment of its pathway.

1. Adenylosuccinate lyase (ADSL2r), EC 4.3.2.2
   (S)-2-[5-Amino-1-(5-phospho-D-ribosyl)imidazole-4-carboxamido]succinate ⇌ 5-Amino-1-(5-Phospho-D-ribosyl)imidazole-4-carboxamide + Fumarate  (cytosol)

2. Phosphoribosylaminoimidazolecarboxamide formyltransferase (AICART), EC 2.1.2.3
   10-Formyltetrahydrofolate + 5-Amino-1-(5-Phospho-D-ribosyl)imidazole-4-carboxamide ⇌ 5,6,7,8-Tetrahydrofolate + 5-Formamido-1-(5-phospho-D-ribosyl)imidazole-4-carboxamide  (cytosol)

3. IMP cyclohydrolase (IMPC), EC 2.1.2.3, 3.5.4.10
   H2O + IMP C10H11N4O8P ⇌ 5-Formamido-1-(5-phospho-D-ribosyl)imidazole-4-carboxamide  (cytosol)

4. Adenylsuccinate lyase (ADSL1r), EC 4.3.2.2
   N6-(1,2-Dicarboxyethyl)-AMP ⇌ Fumarate + AMP C10H12N5O7P  (cytosol)

5. Phosphoribosylaminoimidazole carboxylase (mutase rxn) (AIRC3), EC 5.4.99.18
   5-amino-1-(5-phospho-D-ribosyl)imidazole-4-carboxylate ⇌ 5-phosphoribosyl-5-carboxyaminoimidazole  (cytosol)

6. Aspartate carbamoyltransferase (ASPCT), EC 2.1.3.2
   asp-L + Carbamoyl phosphate → H+ + Phosphate + N-Carbamoyl-L-aspartate  (cytosol)

7. Dihydroorotase (DHORTS), EC 3.5.2.3
   (S)-Dihydroorotate + H2O ⇌ H+ + N-Carbamoyl-L-aspartate  (cytosol)

8. CTP synthase (glutamine) (CTPS2), EC 6.3.4.2
   ATP C10H12N5O13P3 + gln-L + H2O + UTP C9H11N2O15P3 → ADP C10H12N5O10P2 + 2 H+ + glu-L + CTP C9H12N3O14P3 + Phosphate  (cytosol)

9. Dihydoorotic acid dehydrogenase (quinone8) (DHORD2)
   (S)-Dihydroorotate + Ubiquinone-8 → Orotate C5H3N2O4 + Ubiquinol-8  (cytosol)

10. Orotate phosphoribosyltransferase (ORPT), EC 2.4.2.10
   Orotidine 5'-phosphate + Diphosphate ⇌ Orotate C5H3N2O4 + 5-Phospho-alpha-D-ribose 1-diphosphate  (cytosol)

11. Glutamine phosphoribosyldiphosphate amidotransferase (GLUPRT), EC 2.4.2.14
   gln-L + H2O + 5-Phospho-alpha-D-ribose 1-diphosphate → glu-L + Diphosphate + 5-Phospho-beta-D-ribosylamine  (cytosol)

12. Phosphoribosylglycinamide synthase (PRAGSr), EC 6.3.4.13
   ATP C10H12N5O13P3 + Glycine + 5-Phospho-beta-D-ribosylamine ⇌ ADP C10H12N5O10P2 + H+ + N1-(5-Phospho-D-ribosyl)glycinamide + Phosphate  (cytosol)

13. GAR transformylase-T (GART), EC 2.1.2, 2.1.2.-
   ATP C10H12N5O13P3 + Formate + N1-(5-Phospho-D-ribosyl)glycinamide → N2-Formyl-N1-(5-phospho-D-ribosyl)glycinamide + ADP C10H12N5O10P2 + H+ + Phosphate  (cytosol)

14. Phosphoribosylformylglycinamidine synthase (PRFGS), EC 6.3.5.3
   ATP C10H12N5O13P3 + N2-Formyl-N1-(5-phospho-D-ribosyl)glycinamide + gln-L + H2O → ADP C10H12N5O10P2 + H+ + glu-L + Phosphate + 2-(Formamido)-N1-(5-phospho-D-ribosyl)acetamidine  (cytosol)

15. Phosphoribosylaminoimidazole synthase (PRAIS), EC 6.3.3.1
   ATP C10H12N5O13P3 + 2-(Formamido)-N1-(5-phospho-D-ribosyl)acetamidine → ADP C10H12N5O10P2 + 2 H+ + Phosphate + 5-amino-1-(5-phospho-D-ribosyl)imidazole  (cytosol)

16. Phosphoribosylaminoimidazole carboxylase (AIRC2), EC 6.3.4.18
   5-amino-1-(5-phospho-D-ribosyl)imidazole + ATP C10H12N5O13P3 + Bicarbonate → ADP C10H12N5O10P2 + H+ + Phosphate + 5-phosphoribosyl-5-carboxyaminoimidazole  (cytosol)

17. Dihydroorotic acid (menaquinone-8) (DHORD5)
   (S)-Dihydroorotate + Menaquinone 8 → Menaquinol 8 + Orotate C5H3N2O4  (cytosol)

18. Orotidine-5'-phosphate decarboxylase (OMPDC), EC 4.1.1.23
   H+ + Orotidine 5'-phosphate → CO2 + UMP C9H11N2O9P  (cytosol)

19. Adenylosuccinate synthase (ADSS), EC 6.3.4.4
   asp-L + GTP C10H12N5O14P3 + IMP C10H11N4O8P → 2 H+ + Phosphate + N6-(1,2-Dicarboxyethyl)-AMP + GDP C10H12N5O11P2  (cytosol)

20. GMP reductase (GMPR), EC 1.7.1.7
   GMP C10H12N5O8P + 2 H+ + Nicotinamide adenine dinucleotide phosphate - reduced → IMP C10H11N4O8P + Nicotinamide adenine dinucleotide phosphate + Ammonium  (cytosol)

21. IMP dehydrogenase (IMPD), EC 1.1.1.205
   H2O + IMP C10H11N4O8P + Nicotinamide adenine dinucleotide → H+ + Xanthosine 5'-phosphate + Nicotinamide adenine dinucleotide - reduced  (cytosol)

22. GMP synthase (GMPS2), EC 6.3.5.2
   ATP C10H12N5O13P3 + gln-L + H2O + Xanthosine 5'-phosphate → 2 H+ + GMP C10H12N5O8P + glu-L + Diphosphate + AMP C10H12N5O7P  (cytosol)